Phenylalanine, tyrosine and tryptophan biosynthesis - Yersinia pseudotuberculosis PB1/+ (serotype 1B)
KEGG pathway ypb00400
Organism: Yersinia pseudotuberculosis PB1/+ (serotype 1B) (Prokaryotes > Bacteria > Enterobacteria > Yersinia)
The steps and any description are KEGG's general ones. This genome's genes are matched to them by orthology.
Class: Metabolism > Amino acid metabolism

Shikimate pathway, phosphoenolpyruvate + erythrose-4P => chorismate (module M00022, complete in this genome):
Step 1: Phosphoenolpyruvate + D-Erythrose 4-phosphate => 2-Dehydro-3-deoxy-D-arabino-heptonate 7-phosphate. Phosphoenolpyruvate + D-Erythrose 4-phosphate + H2O <=> 2-Dehydro-3-deoxy-D-arabino-heptonate 7-phosphate + Orthophosphate (R01826, EC 2.5.1.54). Catalysed by 3-deoxy-7-phosphoheptulonate synthase: YPTS_0877, YPTS_1243, YPTS_2395.
Step 2: 2-Dehydro-3-deoxy-D-arabino-heptonate 7-phosphate => 3-Dehydroquinate. 2-Dehydro-3-deoxy-D-arabino-heptonate 7-phosphate <=> 3-Dehydroquinate + Orthophosphate (R03083, EC 4.2.3.4). Catalysed by 3-dehydroquinate synthase: YPTS_3944.
Step 3: 3-Dehydroquinate <=> 3-Dehydroshikimate. 3-Dehydroquinate <=> 3-Dehydroshikimate + H2O (R03084, EC 4.2.1.10). Catalysed by 3-dehydroquinate dehydratase II: YPTS_3757.
Step 4: 3-Dehydroshikimate <=> Shikimate. Shikimate + NADP+ <=> 3-Dehydroshikimate + NADPH + H+ (R02413, EC 1.1.1.25). Catalysed by shikimate dehydrogenase: YPTS_2538, YPTS_3852.
Step 5: Shikimate => Shikimate 3-phosphate. ATP + Shikimate <=> ADP + Shikimate 3-phosphate (R02412, EC 2.7.1.71). Catalysed by shikimate kinase: YPTS_0952, YPTS_3945.
Step 6: Shikimate 3-phosphate <=> 5-O-(1-Carboxyvinyl)-3-phosphoshikimate. Phosphoenolpyruvate + Shikimate 3-phosphate <=> Orthophosphate + 5-O-(1-Carboxyvinyl)-3-phosphoshikimate (R03460, EC 2.5.1.19). Catalysed by 3-phosphoshikimate 1-carboxyvinyltransferase: YPTS_1516.
Step 7: 5-O-(1-Carboxyvinyl)-3-phosphoshikimate => Chorismate. 5-O-(1-Carboxyvinyl)-3-phosphoshikimate <=> Chorismate + Orthophosphate (R01714, EC 4.2.3.5). Catalysed by chorismate synthase: YPTS_2727.

Tryptophan biosynthesis, chorismate => tryptophan (module M00023, complete in this genome):
Step 1: Chorismate => Anthranilate. Chorismate + Ammonia <=> Anthranilate + Pyruvate + H2O (R00985, EC 4.1.3.27). Catalysed by anthranilate synthase component I: YPTS_2201; anthranilate synthase component II: YPTS_2200. Alternatively: Chorismate + L-Glutamine <=> Anthranilate + Pyruvate + L-Glutamate (R00986, EC 4.1.3.27). Catalysed by anthranilate synthase component I: YPTS_2201; anthranilate synthase component II: YPTS_2200.
Step 2: Anthranilate <=> N-(5-Phospho-D-ribosyl)anthranilate. N-(5-Phospho-D-ribosyl)anthranilate + Diphosphate <=> Anthranilate + 5-Phospho-alpha-D-ribose 1-diphosphate (R01073, EC 2.4.2.18). Catalysed by anthranilate phosphoribosyltransferase: YPTS_2199.
Step 3: N-(5-Phospho-D-ribosyl)anthranilate <=> 1-(2-Carboxyphenylamino)-1-deoxy-D-ribulose 5-phosphate (R03509, EC 5.3.1.24). Catalysed by indole-3-glycerol phosphate synthase / phosphoribosylanthranilate isomerase: YPTS_2198.
Step 4: 1-(2-Carboxyphenylamino)-1-deoxy-D-ribulose 5-phosphate <=> Indoleglycerol phosphate. 1-(2-Carboxyphenylamino)-1-deoxy-D-ribulose 5-phosphate <=> Indoleglycerol phosphate + CO2 + H2O (R03508, EC 4.1.1.48). Catalysed by indole-3-glycerol phosphate synthase / phosphoribosylanthranilate isomerase: YPTS_2198.
Step 5: Indoleglycerol phosphate <=> L-Tryptophan. L-Serine + Indoleglycerol phosphate <=> L-Tryptophan + D-Glyceraldehyde 3-phosphate + H2O (R02722, EC 4.2.1.20). Catalysed by tryptophan synthase alpha chain: YPTS_2196; tryptophan synthase beta chain: YPTS_2197.

Phenylalanine biosynthesis, chorismate => phenylpyruvate => phenylalanine (module M00024, complete in this genome):
Step 1: Chorismate <=> Prephenate (R01715, EC 5.4.99.5). Catalysed by chorismate mutase: YPTS_1478; chorismate mutase / prephenate dehydratase: YPTS_0881; chorismate mutase / prephenate dehydrogenase: YPTS_0878.
Step 2: Prephenate => Phenylpyruvate. Prephenate <=> Phenylpyruvate + H2O + CO2 (R01373, EC 4.2.1.51, 4.2.1.91). Catalysed by cyclohexadienyl dehydratase: YPTS_0823; chorismate mutase / prephenate dehydratase: YPTS_0881.
Step 3: Phenylpyruvate <=> L-Phenylalanine. L-Phenylalanine + 2-Oxoglutarate <=> Phenylpyruvate + L-Glutamate (R00694, EC 2.6.1.1, 2.6.1.57, 2.6.1.9). Catalysed by aspartate aminotransferase: YPTS_1536; histidinol-phosphate aminotransferase: YPTS_1669; aromatic-amino-acid transaminase: YPTS_0400.

Tyrosine biosynthesis, chorismate => HPP => tyrosine (module M00025, complete in this genome):
Step 1: Chorismate <=> Prephenate. Reaction R01715 (YPTS_1478, YPTS_0881, YPTS_0878), as in step 1 of module M00024.
Step 2: Prephenate <=> 3-(4-Hydroxyphenyl)pyruvate. Prephenate + NAD+ <=> 3-(4-Hydroxyphenyl)pyruvate + CO2 + NADH + H+ (R01728, EC 1.3.1.12). Catalysed by chorismate mutase / prephenate dehydrogenase: YPTS_0878.
Step 3: 3-(4-Hydroxyphenyl)pyruvate <=> L-Tyrosine. L-Tyrosine + 2-Oxoglutarate <=> 3-(4-Hydroxyphenyl)pyruvate + L-Glutamate (R00734, EC 2.6.1.1, 2.6.1.57, 2.6.1.9). Catalysed by aspartate aminotransferase: YPTS_1536; histidinol-phosphate aminotransferase: YPTS_1669; aromatic-amino-acid transaminase: YPTS_0400.

Further reactions:
* Prephenate => L-Arogenate. Oxaloacetate + L-Arogenate <=> L-Aspartate + Prephenate (R01731, EC 2.6.1.57). Catalysed by aromatic-amino-acid transaminase: YPTS_0400.
* L-Arogenate => L-Phenylalanine. L-Arogenate <=> L-Phenylalanine + H2O + CO2 (R00691, EC 4.2.1.51, 4.2.1.91). Catalysed by cyclohexadienyl dehydratase: YPTS_0823; chorismate mutase / prephenate dehydratase: YPTS_0881.
* Indoleglycerol phosphate <=> Indole. Indoleglycerol phosphate <=> Indole + D-Glyceraldehyde 3-phosphate (R02340, EC 4.2.1.20). Catalysed by tryptophan synthase alpha chain: YPTS_2196; tryptophan synthase beta chain: YPTS_2197.
* Indole => L-Tryptophan. L-Serine + Indole <=> L-Tryptophan + H2O (R00674, EC 4.2.1.20). Catalysed by tryptophan synthase alpha chain: YPTS_2196; tryptophan synthase beta chain: YPTS_2197.

Modules complete in this genome:
* Shikimate pathway, phosphoenolpyruvate + erythrose-4P => chorismate (M00022)
* Tryptophan biosynthesis, chorismate => tryptophan (M00023)
* Phenylalanine biosynthesis, chorismate => phenylpyruvate => phenylalanine (M00024)
* Tyrosine biosynthesis, chorismate => HPP => tyrosine (M00025)
